A KEGG organism pathway
Organism: Vigna angularis (adzuki bean) (Eukaryotes > Plants > Eudicots > Pea family) (part 9 of 12)
Genes are placed on KEGG's reference pathway by orthology. The organism may not use every step.

Further reactions:
* dADP <=> dAMP. ATP + dAMP <=> ADP + dADP (R01547, EC 2.7.4.3). Catalysed by adenylate kinase: 108320218, 108323880, 108327754, 108327975, 108331653, 108339596; adenylate kinase: 108332476, 108333583.
* dAMP <=> Deoxyadenosine. dAMP + H2O <=> Deoxyadenosine + Orthophosphate (R02088, EC 3.1.3.5, 3.1.3.89). Catalysed by 5'/3'-nucleotidase: 108320794, 108323318, 108331114, 108333090; 5'-deoxynucleotidase: 108321554, 108335155, 108335965.
* Sulfate <=> Adenylyl sulfate. Adenylyl sulfate + H2O <=> AMP + Sulfate (R00531, EC 3.6.2.1). Catalysed by sulfate adenylyltransferase (ADP) / adenylylsulfatase: 108335357.
* Sulfite <=> Sulfate. Sulfite + Oxygen + H2O <=> Sulfate + Hydrogen peroxide (R00533, EC 1.8.3.1). Catalysed by sulfite oxidase: 108345677.
* S-Sulfanylglutathione <=> Sulfite. S-Sulfanylglutathione + Oxygen + H2O <=> Glutathione + Sulfite (R08678, EC 1.13.11.18). Catalysed by sulfur dioxygenase: 108332369.
* L-Methionine <=> Methanethiol. L-Methionine + H2O <=> Methanethiol + Ammonia + 2-Oxobutanoate (R00654, EC 4.4.1.11). Catalysed by methionine-gamma-lyase: 108322813, 108341975.
* L-Methionine <=> 4-Methylthio-2-oxobutanoic acid. L-Methionine + Indolepyruvate <=> 4-Methylthio-2-oxobutanoic acid + L-Tryptophan (R12055, EC 2.6.1.-). Catalysed by aromatic aminotransferase: 108334403.
* Phytyl diphosphate <=> Geranylgeranyl diphosphate. Geranylgeranyl diphosphate + 3 H+ + 3 NADPH <=> Phytyl diphosphate + 3 NADP+ (R02063, EC 1.3.1.83). Catalysed by geranylgeranyl diphosphate/geranylgeranyl-bacteriochlorophyllide a reductase: 108323777, 108338269.
* 1-(5'-Phosphoribosyl)-5-amino-4-imidazolecarboxamide <=> 5-Amino-4-imidazolecarboxyamide. 1-(5'-Phosphoribosyl)-5-amino-4-imidazolecarboxamide + Diphosphate <=> 5-Amino-4-imidazolecarboxyamide + 5-Phospho-alpha-D-ribose 1-diphosphate (R04378, EC 2.4.2.7). Catalysed by adenine phosphoribosyltransferase: 108331886, 108332120, 108334599, 108337648.
* IMP <=> Hypoxanthine. IMP + Diphosphate <=> Hypoxanthine + 5-Phospho-alpha-D-ribose 1-diphosphate (R01132, EC 2.4.2.8). Catalysed by hypoxanthine phosphoribosyltransferase: 108326096.
* Dimethylallyl diphosphate <=> tRNA containing 6-isopentenyladenosine. Dimethylallyl diphosphate + tRNA adenine <=> Diphosphate + tRNA containing 6-isopentenyladenosine (R01122, EC 2.5.1.75). Catalysed by tRNA dimethylallyltransferase: 108334089, 108340562, 108340761.
* Dimethylallyl diphosphate <=> Isopentenyladenosine-5'-triphosphate. Dimethylallyl diphosphate + ATP <=> Isopentenyladenosine-5'-triphosphate + Diphosphate (R08051, EC 2.5.1.112). Catalysed by adenylate dimethylallyltransferase (cytokinin synthase): 108319684, 108321674, 108325195, 108325323, 108328695, 108341364, 108342262.
* Isopentenyladenosine-5'-triphosphate <=> trans-Zeatin riboside triphosphate. Isopentenyladenosine-5'-triphosphate + [Reduced NADPH---hemoprotein reductase] + Oxygen <=> trans-Zeatin riboside triphosphate + [Oxidized NADPH---hemoprotein reductase] + H2O (R08053). Catalysed by cytokinin trans-hydroxylase: 108321661, 108345397.
* 3-Methyl-2-oxobutanoic acid <=> [Dihydrolipoyllysine-residue (2-methylpropanoyl)transferase] S-(2-methylpropanoyl)dihydrolipoyllysine. 3-Methyl-2-oxobutanoic acid + Enzyme N6-(lipoyl)lysine <=> [Dihydrolipoyllysine-residue (2-methylpropanoyl)transferase] S-(2-methylpropanoyl)dihydrolipoyllysine + CO2 (R01701, EC 1.2.4.4). Catalysed by 2-oxoisovalerate dehydrogenase E1 component subunit alpha: 108330711, 108332201; 2-oxoisovalerate dehydrogenase E1 component subunit beta: 108346238.
* 2-Oxobutanoate <=> 2-(alpha-Hydroxypropyl)thiamine diphosphate. 2-Oxobutanoate + Thiamin diphosphate <=> 2-(alpha-Hydroxypropyl)thiamine diphosphate + CO2 (R10996, EC 1.2.4.4). Catalysed by 2-oxoisovalerate dehydrogenase E1 component subunit alpha: 108330711, 108332201; 2-oxoisovalerate dehydrogenase E1 component subunit beta: 108346238.
* 2-(alpha-Hydroxypropyl)thiamine diphosphate <=> Enzyme N6-(S-propyldihydrolipoyl)lysine. 2-(alpha-Hydroxypropyl)thiamine diphosphate + Enzyme N6-(lipoyl)lysine <=> Enzyme N6-(S-propyldihydrolipoyl)lysine + Thiamin diphosphate (R10997, EC 1.2.4.4). Catalysed by 2-oxoisovalerate dehydrogenase E1 component subunit alpha: 108330711, 108332201; 2-oxoisovalerate dehydrogenase E1 component subunit beta: 108346238.
* (S)-3-Methyl-2-oxopentanoic acid <=> [Dihydrolipoyllysine-residue (2-methylpropanoyl)transferase] S-(2-methylbutanoyl)dihydrolipoyllysine. (S)-3-Methyl-2-oxopentanoic acid + Enzyme N6-(lipoyl)lysine <=> [Dihydrolipoyllysine-residue (2-methylpropanoyl)transferase] S-(2-methylbutanoyl)dihydrolipoyllysine + CO2 (R04225, EC 1.2.4.4). Catalysed by 2-oxoisovalerate dehydrogenase E1 component subunit alpha: 108330711, 108332201; 2-oxoisovalerate dehydrogenase E1 component subunit beta: 108346238.
* (S)-2-Methylbutanoyl-CoA <=> [Dihydrolipoyllysine-residue (2-methylpropanoyl)transferase] S-(2-methylbutanoyl)dihydrolipoyllysine. (S)-2-Methylbutanoyl-CoA + Enzyme N6-(dihydrolipoyl)lysine <=> CoA + [Dihydrolipoyllysine-residue (2-methylpropanoyl)transferase] S-(2-methylbutanoyl)dihydrolipoyllysine (R03174, EC 2.3.1.168). Catalysed by 2-oxoisovalerate dehydrogenase E2 component (dihydrolipoyl transacylase): 108343532.
* alpha-D-Glucose <=> D-Fructose (R00878, EC 5.3.1.5). Catalysed by xylose isomerase: 108322105.
* D-Fructose <=> D-Fructose 6-phosphate. ATP + D-Fructose <=> ADP + D-Fructose 6-phosphate (R00760, EC 2.7.1.1, 2.7.1.4). Catalysed by hexokinase: 108320452, 108320825, 108337213, 108339182, 108340708, 108343714, 108347521; fructokinase: 108325308, 108325949, 108333972, 108337066, 108339457, 108345689.
* D-Fructose 1-phosphate <=> Glycerone phosphate. D-Fructose 1-phosphate <=> Glycerone phosphate + D-Glyceraldehyde (R02568, EC 4.1.2.13). Catalysed by fructose-bisphosphate aldolase, class I: 108325605, 108326500, 108327571, 108329476, 108332167, 108336384, 108338249, 108340486.
* alpha-D-Glucose <=> beta-D-Glucose (R01602, EC 5.1.3.3). Catalysed by aldose 1-epimerase: 108327792, 108339857, 108344508, 108344651, 108344944.
* beta-D-Glucose <=> beta-D-Glucose 6-phosphate. ATP + beta-D-Glucose <=> ADP + beta-D-Glucose 6-phosphate (R01600, EC 2.7.1.1). Catalysed by hexokinase: 108320452, 108320825, 108337213, 108339182, 108340708, 108343714, 108347521.
* CTP <=> CMP. CTP + H2O <=> CMP + Diphosphate (R00515, EC 3.6.1.9). Catalysed by ectonucleotide pyrophosphatase/phosphodiesterase family member 1/3: 108322900, 108345865.
* CMP <=> Cytidine. CMP + H2O <=> Cytidine + Orthophosphate (R00511, EC 3.1.3.5, 3.1.3.91). Catalysed by 5'/3'-nucleotidase: 108320794, 108323318, 108331114, 108333090; 7-methylguanosine nucleotidase: 108341218.
* Cytidine <=> Uridine. Cytidine + H2O <=> Uridine + Ammonia (R01878, EC 3.5.4.5). Catalysed by cytidine deaminase: 108322925, 108326176, 108339229, 108344918.
* Uridine <=> Uracil. Uridine + H2O <=> Uracil + D-Ribose (R01080, EC 3.2.2.3). Catalysed by uridine nucleosidase: 108327756, 108335733.
* Malonate <=> Malonyl-CoA. ATP + Malonate + CoA <=> AMP + Diphosphate + Malonyl-CoA (R12300, EC 6.2.1.76, 6.2.1.-). Catalysed by malonyl-CoA/methylmalonyl-CoA synthetase: 108320665.
* Uracil <=> Pseudouridine 5'-phosphate. Uracil + D-Ribose 5-phosphate <=> Pseudouridine 5'-phosphate + H2O (R01055, EC 4.2.1.70). Catalysed by pseudouridylate synthase: 108321610.
* CMP <=> Cytidine. ATP + Cytidine <=> ADP + CMP (R00513, EC 2.7.1.48). Catalysed by uridine kinase: 108321916, 108329748, 108332379, 108335883, 108336278, 108344434, 108346041.
* CMP <=> Cytidine. UTP + Cytidine <=> UDP + CMP (R00516). Catalysed by uridine kinase: 108321916, 108329748, 108332379, 108335883, 108336278, 108344434, 108346041.
* CMP <=> Cytidine. GTP + Cytidine <=> GDP + CMP (R00517, EC 2.7.1.48). Catalysed by uridine kinase: 108321916, 108329748, 108332379, 108335883, 108336278, 108344434, 108346041.
* CMP <=> Cytidine. dATP + Cytidine <=> dADP + CMP (R01548). Catalysed by uridine kinase: 108321916, 108329748, 108332379, 108335883, 108336278, 108344434, 108346041.
* CMP <=> Cytidine. dGTP + Cytidine <=> dGDP + CMP (R02091). Catalysed by uridine kinase: 108321916, 108329748, 108332379, 108335883, 108336278, 108344434, 108346041.
* CMP <=> Cytidine. dCTP + Cytidine <=> dCDP + CMP (R02371). Catalysed by uridine kinase: 108321916, 108329748, 108332379, 108335883, 108336278, 108344434, 108346041.
* CMP <=> Cytidine. dUTP + Cytidine <=> dUDP + CMP (R02372). Catalysed by uridine kinase: 108321916, 108329748, 108332379, 108335883, 108336278, 108344434, 108346041.
* CTP <=> CDP. CTP + H2O <=> CDP + Orthophosphate (R00569, EC 3.6.1.5). Catalysed by apyrase: 108335803; apyrase: 108327508, 108327837, 108328030, 108329048, 108345811.
* CDP <=> CMP. ATP + CMP <=> ADP + CDP (R00512, EC 2.7.4.14). Catalysed by UMP-CMP kinase: 108340271, 108346253.
* CDP <=> CMP. CDP + H2O <=> CMP + Orthophosphate (R00514, EC 3.6.1.5). Catalysed by apyrase: 108335803; apyrase: 108327508, 108327837, 108328030, 108329048, 108345811.
* dCTP <=> dCMP. dCTP + H2O <=> dCMP + Diphosphate (R01668, EC 3.6.1.12). Catalysed by dCTP diphosphatase: 108319209, 108327961, 108340421.
* UTP <=> UDP. UTP + H2O <=> UDP + Orthophosphate (R00159, EC 3.6.1.5). Catalysed by apyrase: 108335803; apyrase: 108327508, 108327837, 108328030, 108329048, 108345811.
* dUDP <=> dUMP. ATP + dUMP <=> ADP + dUDP (R02098, EC 2.7.4.9). Catalysed by dTMP kinase: 108333161.
* dUMP <=> dCMP. dCMP + H2O <=> dUMP + Ammonia (R01663, EC 3.5.4.12). Catalysed by dCMP deaminase: 108337917.
* Cadaverine <=> 5-Aminopentanal. Cadaverine + H2O + Oxygen <=> 5-Aminopentanal + Ammonia + Hydrogen peroxide (R06740, EC 1.4.3.21). Catalysed by primary-amine oxidase: 108324768, 108325121, 108325192, 108325802, 108329421, 108331906, 108334203, 108334725, 108343133.
* (S)-2,3,4,5-Tetrahydropyridine-2-carboxylate <=> L-Pipecolate. L-Pipecolate + Oxygen <=> (S)-2,3,4,5-Tetrahydropyridine-2-carboxylate + Hydrogen peroxide (R02204, EC 1.5.3.7). Catalysed by sarcosine oxidase / L-pipecolate oxidase: 108330851.
* L-Serine <=> D-Serine (R00589, EC 5.1.1.18). Catalysed by serine racemase: 108346969.
* L-Serine <=> 5,10-Methylenetetrahydromethanopterin. L-Serine + 5,6,7,8-Tetrahydromethanopterin <=> 5,10-Methylenetetrahydromethanopterin + Glycine + H2O (R09099, EC 2.1.2.1). Catalysed by glycine hydroxymethyltransferase: 108319054, 108323253, 108323873, 108329848, 108338307, 108343036, 108343402, 108345934.
* Chitin <=> N-Acetyl-D-glucosamine. Chitin + H2O <=> N-Acetyl-D-glucosamine + Chitin (R01206, EC 3.2.1.14). Catalysed by chitinase: 108325461, 108327021, 108329498, 108334045, 108334046, 108335505, 108337542, 108339122, 108339126, 108339127, 108339458, 108339599, 108339765, 108340776, 108344204, 108345047, 108345358, 108345415, 128196592; basic endochitinase B: 108318696, 108331745, 108334377, 108335194, 108335330, 128195962.
* Chitin <=> Chitobiose. Chitin + H2O <=> Chitobiose + Chitin (R02334, EC 3.2.1.14). Catalysed by chitinase: 108325461, 108327021, 108329498, 108334045, 108334046, 108335505, 108337542, 108339122, 108339126, 108339127, 108339458, 108339599, 108339765, 108340776, 108344204, 108345047, 108345358, 108345415, 128196592; basic endochitinase B: 108318696, 108331745, 108334377, 108335194, 108335330, 128195962.
* Chitobiose <=> N-Acetyl-D-glucosamine. Chitobiose + H2O <=> 2 N-Acetyl-D-glucosamine (R00022, EC 3.2.1.52). Catalysed by hexosaminidase: 108326537, 108329235, 108332480, 108333621.
* Uroporphyrinogen I <=> Coproporphyrinogen I. Uroporphyrinogen I <=> Coproporphyrinogen I + 4 CO2 (R04972, EC 4.1.1.37). Catalysed by uroporphyrinogen decarboxylase: 108329098.
* Protoporphyrin <=> Magnesium protoporphyrin. ATP + Protoporphyrin + Magnesium cation + H2O <=> ADP + Orthophosphate + Magnesium protoporphyrin + 2 H+ (R03877, EC 6.6.1.1). Catalysed by magnesium chelatase subunit H: 108328972; magnesium chelatase subunit D: 108320893; magnesium chelatase subunit I: 108334121, 108343159.
* Magnesium protoporphyrin <=> Magnesium protoporphyrin monomethyl ester. S-Adenosyl-L-methionine + Magnesium protoporphyrin <=> S-Adenosyl-L-homocysteine + Magnesium protoporphyrin monomethyl ester (R04237, EC 2.1.1.11). Catalysed by magnesium-protoporphyrin O-methyltransferase: 108331902.
* Links NADPH + Magnesium protoporphyrin monomethyl ester and NADP+ + Divinylprotochlorophyllide. Magnesium protoporphyrin monomethyl ester + 3 NADPH + 3 H+ + 3 Oxygen <=> Divinylprotochlorophyllide + 3 NADP+ + 5 H2O (R10068, EC 1.14.13.81). Catalysed by magnesium-protoporphyrin IX monomethyl ester (oxidative) cyclase: 108329545.
* Protochlorophyllide <=> Chlorophyllide. Chlorophyllide + NADP+ <=> Protochlorophyllide + NADPH + H+ (R03845, EC 1.3.1.33). Catalysed by protochlorophyllide reductase: 108334066, 108338948.
* Chlorophyllide <=> Chlorophyll a. Chlorophyll a + H2O <=> Chlorophyllide + Phytol (R05618, EC 3.1.1.14). Catalysed by chlorophyllase: 108325428, 108345122, 108345314.
* Chlorophyllide <=> Chlorophyll a. Chlorophyllide + Phytyl diphosphate <=> Chlorophyll a + Diphosphate (R06284, EC 2.5.1.62). Catalysed by chlorophyll/bacteriochlorophyll a synthase: 108320403.
* Chlorophyllide <=> 7(1)-Hydroxychlorophyllide a. Chlorophyllide + Oxygen + NADPH + H+ <=> 7(1)-Hydroxychlorophyllide a + H2O + NADP+ (R08203, EC 1.14.13.122). Catalysed by chlorophyllide a oxygenase: 108338340.
* 7(1)-Hydroxychlorophyllide a <=> Chlorophyllide b. 7(1)-Hydroxychlorophyllide a + Oxygen + NADPH + H+ <=> Chlorophyllide b + 2 H2O + NADP+ (R08204, EC 1.14.13.122). Catalysed by chlorophyllide a oxygenase: 108338340.
* 7(1)-Hydroxychlorophyllide a <=> Chlorophyllide b. 7(1)-Hydroxychlorophyllide a + NAD+ <=> Chlorophyllide b + NADH + H+ (R08914, EC 1.1.1.294). Catalysed by chlorophyll(ide) b reductase: 108340418, 108346118.
* 7(1)-Hydroxychlorophyllide a <=> Chlorophyllide b. 7(1)-Hydroxychlorophyllide a + NADP+ <=> Chlorophyllide b + NADPH + H+ (R08915, EC 1.1.1.294). Catalysed by chlorophyll(ide) b reductase: 108340418, 108346118.
* Divinylprotochlorophyllide <=> Protochlorophyllide. Divinylprotochlorophyllide + NADPH + H+ <=> Protochlorophyllide + NADP+ (R06896, EC 1.3.1.75). Catalysed by divinyl chlorophyllide a 8-vinyl-reductase: 108341969.
* Heme <=> Heme O. Heme + H2O + trans,trans-Farnesyl diphosphate <=> Heme O + Diphosphate (R07411, EC 2.5.1.141). Catalysed by heme o synthase: 108326394.
* Heme O <=> Heme A. Heme O + H2O + 2 Acceptor <=> Heme A + 2 Reduced acceptor (R07412, EC 1.17.99.9). Catalysed by heme a synthase: 108338385.
* Heme <=> Biliverdin. Heme + 6 Reduced ferredoxin + 3 Oxygen + 6 H+ <=> Biliverdin + Fe2+ + CO + 6 Oxidized ferredoxin + 3 H2O (R11579, EC 1.14.15.20). Catalysed by heme oxygenase (biliverdin-producing, ferredoxin): 108332029.
* L-Proline <=> Hydroxyproline. L-Proline + 2-Oxoglutarate + Oxygen <=> Hydroxyproline + Succinate + CO2 (R01252, EC 1.14.11.2). Catalysed by prolyl 4-hydroxylase: 108321245, 108325582, 108326399, 108331176, 108335797, 108339569, 108340888, 108340895, 108343675, 108344920, 108346435.
* Hydroxyproline <=> L-1-Pyrroline-3-hydroxy-5-carboxylate. Hydroxyproline + NAD+ <=> L-1-Pyrroline-3-hydroxy-5-carboxylate + NADH + H+ (R03291, EC 1.5.1.2). Catalysed by pyrroline-5-carboxylate reductase: 108327925.
* Hydroxyproline <=> L-1-Pyrroline-3-hydroxy-5-carboxylate. Hydroxyproline + NADP+ <=> L-1-Pyrroline-3-hydroxy-5-carboxylate + NADPH + H+ (R03293, EC 1.5.1.2). Catalysed by pyrroline-5-carboxylate reductase: 108327925.
* alpha-D-Ribose 1-phosphate <=> D-Ribose 5-phosphate (R01057, EC 5.4.2.2). Catalysed by phosphoglucomutase: 108323161, 108325822.
* UMP <=> UTP. UTP + H2O <=> UMP + Diphosphate (R00662, EC 3.6.1.9). Catalysed by ectonucleotide pyrophosphatase/phosphodiesterase family member 1/3: 108322900, 108345865.
* UMP <=> Uridine. UMP + H2O <=> Uridine + Orthophosphate (R00963, EC 3.1.3.5). Catalysed by 5'/3'-nucleotidase: 108320794, 108323318, 108331114, 108333090.
* UMP <=> Uracil. UMP + Diphosphate <=> Uracil + 5-Phospho-alpha-D-ribose 1-diphosphate (R00966, EC 2.4.2.9). Catalysed by uracil phosphoribosyltransferase: 108347757.
* UMP <=> Uridine. UTP + Uridine <=> UDP + UMP (R00967). Catalysed by uridine kinase: 108321916, 108329748, 108332379, 108335883, 108336278, 108344434, 108346041.
* UMP <=> Uridine. GTP + Uridine <=> GDP + UMP (R00968, EC 2.7.1.48). Catalysed by uridine kinase: 108321916, 108329748, 108332379, 108335883, 108336278, 108344434, 108346041.
* UMP <=> Uridine. ITP + Uridine <=> IDP + UMP (R00970). Catalysed by uridine kinase: 108321916, 108329748, 108332379, 108335883, 108336278, 108344434, 108346041.
* UMP <=> Uridine. dGTP + Uridine <=> dGDP + UMP (R01880). Catalysed by uridine kinase: 108321916, 108329748, 108332379, 108335883, 108336278, 108344434, 108346041.
* UMP <=> Uridine. dTTP + Uridine <=> dTDP + UMP (R02097). Catalysed by uridine kinase: 108321916, 108329748, 108332379, 108335883, 108336278, 108344434, 108346041.
* UMP <=> Uridine. dCTP + Uridine <=> dCDP + UMP (R02327). Catalysed by uridine kinase: 108321916, 108329748, 108332379, 108335883, 108336278, 108344434, 108346041.
* UMP <=> Uridine. dUTP + Uridine <=> dUDP + UMP (R02332). Catalysed by uridine kinase: 108321916, 108329748, 108332379, 108335883, 108336278, 108344434, 108346041.
* Riboflavin <=> FMN. FMN + H2O <=> Riboflavin + Orthophosphate (R00548, EC 3.1.3.102, 3.1.3.2). Catalysed by tartrate-resistant acid phosphatase type 5: 108333853, 108333854, 108333855, 108347881, 108347896; FMN hydrolase / 5-amino-6-(5-phospho-D-ribitylamino)uracil phosphatase: 108327943; riboflavin kinase / FMN hydrolase: 108323748, 108332528.
* FAD <=> FMN. FAD + H2O <=> AMP + FMN (R00160, EC 3.6.1.18, 3.6.1.9). Catalysed by ectonucleotide pyrophosphatase/phosphodiesterase family member 1/3: 108322900, 108345865; ADP-ribose/FAD diphosphatase: 108324319, 108327071.
* Thiamin diphosphate <=> Thiamin monophosphate. Thiamin diphosphate + H2O <=> Thiamin monophosphate + Orthophosphate (R00615, EC 3.6.1.15, 3.6.1.-). Catalysed by nucleoside-triphosphatase: 108335421; ribosome biogenesis GTPase / thiamine phosphate phosphatase: 108319074.
* Thiamin diphosphate <=> Thiamin triphosphate. Thiamin diphosphate + ADP <=> Thiamin triphosphate + AMP (R11319, EC 2.7.4.3). Catalysed by adenylate kinase: 108320218, 108323880, 108327754, 108327975, 108331653, 108339596.
* 1-Phosphatidyl-D-myo-inositol <=> Inositol 1-phosphate. 1-Phosphatidyl-D-myo-inositol + H2O <=> Inositol 1-phosphate + 1,2-Diacyl-sn-glycerol (R03332, EC 3.1.4.11, 3.1.4.3). Catalysed by phospholipase C: 108319795, 108332168, 108343479, 108347144; phosphatidylinositol phospholipase C, delta: 108326859, 108327843, 108329771, 108337111, 108337350, 108337572, 108338381.
* Inositol 1-phosphate <=> myo-Inositol. Inositol 1-phosphate + H2O <=> myo-Inositol + Orthophosphate (R01185, EC 3.1.3.25). Catalysed by myo-inositol-1(or 4)-monophosphatase: 108331761; inositol-phosphate phosphatase / L-galactose 1-phosphate phosphatase: 108332122, 108341122; inositol-phosphate phosphatase / L-galactose 1-phosphate phosphatase / histidinol-phosphatase: 108330818.
* myo-Inositol + CDP-diacylglycerol <=> 1-Phosphatidyl-D-myo-inositol. CDP-diacylglycerol + myo-Inositol <=> CMP + 1-Phosphatidyl-D-myo-inositol (R01802, EC 2.7.8.11). Catalysed by CDP-diacylglycerol--inositol 3-phosphatidyltransferase: 108339010.
* 1-Phosphatidyl-D-myo-inositol <=> 1-Phosphatidyl-1D-myo-inositol 3-phosphate. ATP + 1-Phosphatidyl-D-myo-inositol <=> ADP + 1-Phosphatidyl-1D-myo-inositol 3-phosphate (R03362, EC 2.7.1.137). Catalysed by phosphatidylinositol 3-kinase: 108335910.
* 1-Phosphatidyl-D-myo-inositol <=> 1-Phosphatidyl-1D-myo-inositol 3-phosphate. 1-Phosphatidyl-1D-myo-inositol 3-phosphate + H2O <=> 1-Phosphatidyl-D-myo-inositol + Orthophosphate (R03363, EC 3.1.3.67). Catalysed by phosphatidylinositol-3,4,5-trisphosphate 3-phosphatase and dual-specificity protein phosphatase PTEN: 108322071, 108328909, 108335944.
* 1-Phosphatidyl-D-myo-inositol <=> 1-Phosphatidyl-1D-myo-inositol 4-phosphate. 1-Phosphatidyl-1D-myo-inositol 4-phosphate + H2O <=> 1-Phosphatidyl-D-myo-inositol + Orthophosphate (R11680, EC 3.1.3.-). Catalysed by phosphatidylinositol 4-phosphatase: 108328464, 108329631, 108335971.
* (GlcN)1 (Ino(acyl)-P)1 (Man)4 (EtN)1 (P)1 <=> (GlcN)1 (Ino(acyl)-P)1 (Man)4 (EtN)2 (P)2. Phosphatidylethanolamine + G00140 <=> 1,2-Diacyl-sn-glycerol + G00141 (R05923, EC 2.7.-.-). Catalysed by GPI ethanolamine phosphate transferase 2/3 subunit F: 108331870, 108332113, 128196180; GPI ethanolamine phosphate transferase 3 subunit O: 108323875.
* (GlcN)1 (Ino(acyl)-P)1 (Man)4 (EtN)2 (P)2 <=> (GlcN)1 (Ino(acyl)-P)1 (Man)4 (EtN)3 (P)3. Phosphatidylethanolamine + G00141 <=> 1,2-Diacyl-sn-glycerol + G00151 (R05924, EC 2.7.-.-). Catalysed by GPI ethanolamine phosphate transferase 2/3 subunit F: 108331870, 108332113, 128196180; ethanolamine phosphate transferase 2 subunit G: 108319855.
* Menaquinone <=> Menaquinol. Menaquinone + H+ + NADH <=> Menaquinol + NAD+ (R02964, EC 1.6.5.2). Catalysed by NAD(P)H dehydrogenase (quinone): 108334356, 108335083, 108340474, 108341899, 108342455, 108343462, 108344859.
* 2-Polyprenyl-6-methoxyphenol <=> 2-Polyprenyl-6-methoxy-1,4-benzoquinone. 2-Polyprenyl-6-methoxyphenol + Oxygen <=> 2-Polyprenyl-6-methoxy-1,4-benzoquinone + H2O (R08773, EC 1.14.13.-). Catalysed by 4-hydroxy-3-polyprenylbenzoate 5-hydroxylase / 2-methoxy-6-polyprenylphenol 4-hydroxylase: 108329787.
* 2-Polyprenyl-6-methoxy-1,4-benzoquinone <=> 2-Polyprenyl-3-methyl-6-methoxy-1,4-benzoquinone. 2-Polyprenyl-6-methoxy-1,4-benzoquinone + S-Adenosyl-L-methionine <=> 2-Polyprenyl-3-methyl-6-methoxy-1,4-benzoquinone + S-Adenosyl-L-homocysteine (R08774). Catalysed by 2-methoxy-6-polyprenyl-1,4-benzoquinol methylase: 108320471.
* L-Homocysteine <=> L-Methionine. S-Methyl-L-methionine + L-Homocysteine <=> 2 L-Methionine (R11063, EC 2.1.1.10). Catalysed by homocysteine S-methyltransferase: 108326545, 108347911.
* UDP-N-acetylmuramoyl-L-alanyl-D-glutamyl-6-carboxy-L-lysyl-D-alanyl-D-alanine <=> Undecaprenyl-diphospho-N-acetylmuramoyl-L-alanyl-D-glutamyl-meso-2,6-diaminopimeloyl-D-alanyl-D-alanine. UDP-N-acetylmuramoyl-L-alanyl-D-glutamyl-6-carboxy-L-lysyl-D-alanyl-D-alanine + di-trans,poly-cis-Undecaprenyl phosphate <=> UMP + Undecaprenyl-diphospho-N-acetylmuramoyl-L-alanyl-D-glutamyl-meso-2,6-diaminopimeloyl-D-alanyl-D-alanine (R05630, EC 2.7.8.13). Catalysed by phospho-N-acetylmuramoyl-pentapeptide-transferase: 108343457.
* Undecaprenyl-diphospho-N-acetylmuramoyl-L-alanyl-D-glutamyl-meso-2,6-diaminopimeloyl-D-alanyl-D-alanine <=> Undecaprenyl-diphospho-N-acetylmuramoyl-(N-acetylglucosamine)-L-alanyl-D-glutamyl-meso-2,6-diaminopimeloyl-D-alanyl-D-alanine. Undecaprenyl-diphospho-N-acetylmuramoyl-L-alanyl-D-glutamyl-meso-2,6-diaminopimeloyl-D-alanyl-D-alanine + UDP-N-acetyl-alpha-D-glucosamine <=> Undecaprenyl-diphospho-N-acetylmuramoyl-(N-acetylglucosamine)-L-alanyl-D-glutamyl-meso-2,6-diaminopimeloyl-D-alanyl-D-alanine + UDP (R05032, EC 2.4.1.227). Catalysed by UDP-N-acetylglucosamine--N-acetylmuramyl-(pentapeptide) pyrophosphoryl-undecaprenol N-acetylglucosamine transferase: 108323410.
* UDP-glucose <=> D-Glucose 1-phosphate. UDP-glucose + H2O <=> UMP + D-Glucose 1-phosphate (R00287, EC 3.6.1.9). Catalysed by ectonucleotide pyrophosphatase/phosphodiesterase family member 1/3: 108322900, 108345865.
* Sucrose <=> D-Glucose + D-Fructose. Sucrose + H2O <=> D-Fructose + D-Glucose (R00801, EC 3.2.1.20, 3.2.1.26). Catalysed by alpha-glucosidase: 108340897, 108340995; beta-fructofuranosidase: 108319819, 108322525, 108323317, 108323325, 108328364, 108333067, 108334657, 108337328, 108339814, 108347819.
* alpha,alpha-Trehalose <=> D-Glucose. alpha,alpha-Trehalose + H2O <=> 2 D-Glucose (R00010, EC 3.2.1.28). Catalysed by alpha,alpha-trehalase: 108322931, 108324192.
* UDP-glucose <=> Sucrose. UDP-glucose + D-Fructose <=> UDP + Sucrose (R00806, EC 2.4.1.13). Catalysed by sucrose synthase: 108328968, 108331593, 108336175, 108341918, 108343245, 108343673.
* UDP-glucose <=> alpha,alpha'-Trehalose 6-phosphate. UDP-glucose + alpha-D-Glucose 6-phosphate <=> UDP + alpha,alpha'-Trehalose 6-phosphate (R02737, EC 2.4.1.15). Catalysed by trehalose 6-phosphate synthase/phosphatase: 108321449, 108321567, 108325839, 108326071, 108332023, 108332608, 108335753, 108335772, 108340390, 108340424.
* alpha,alpha'-Trehalose 6-phosphate <=> alpha,alpha-Trehalose. alpha,alpha'-Trehalose 6-phosphate + H2O <=> alpha,alpha-Trehalose + Orthophosphate (R02778, EC 3.1.3.12). Catalysed by trehalose 6-phosphate phosphatase: 108318882, 108328236, 108330077, 108330726, 108334990, 108336083, 108340741, 108347821; trehalose 6-phosphate synthase/phosphatase: 108321449, 108321567, 108325839, 108326071, 108332023, 108332608, 108335753, 108335772, 108340390, 108340424.
* Cellobiose <=> D-Glucose. Cellobiose + H2O <=> 2 D-Glucose (R00306, EC 3.2.1.21). Catalysed by beta-glucosidase: 108318797, 108320744, 108323619, 108323720, 108323729, 108326347, 108326889, 108333033, 108333159, 108333173, 108333875, 108334412, 108336233, 108339449, 108339454, 108339509, 108339510, 108339511, 108339532, 108339538, 108340405, 108340406, 108340789, 108342283; beta-glucosidase: 108326458, 108328189, 108336370, 108343393, 108343470, 108343916; beta-glucosidase: 108333040, 108333268, 108341163, 108343272, 108346114, 108346800, 108346809.
* Cellulose <=> Cellodextrin. Cellulose + H2O <=> Cellulose + Cellodextrin (R11307, EC 3.2.1.4). Catalysed by endoglucanase: 108319783, 108322956, 108323143, 108327849, 108328646, 108330421, 108330610, 108332170, 108334058, 108334981, 108339525, 108339802, 108340003, 108340341, 108343019, 108344226, 108344673, 108346460.
* Cellodextrin <=> Cellobiose. Cellodextrin + (n-2) H2O <=> (n-2) D-Glucose + Cellobiose (R02887, EC 3.2.1.21). Catalysed by beta-glucosidase: 108318797, 108320744, 108323619, 108323720, 108323729, 108326347, 108326889, 108333033, 108333159, 108333173, 108333875, 108334412, 108336233, 108339449, 108339454, 108339509, 108339510, 108339511, 108339532, 108339538, 108340405, 108340406, 108340789, 108342283; beta-glucosidase: 108326458, 108328189, 108336370, 108343393, 108343470, 108343916; beta-glucosidase: 108333040, 108333268, 108341163, 108343272, 108346114, 108346800, 108346809.
* Cellodextrin <=> Cellobiose (R11308, EC 3.2.1.4). Catalysed by endoglucanase: 108319783, 108322956, 108323143, 108327849, 108328646, 108330421, 108330610, 108332170, 108334058, 108334981, 108339525, 108339802, 108340003, 108340341, 108343019, 108344226, 108344673, 108346460.
* 1,3-beta-D-Glucan <=> D-Glucose. 1,3-beta-D-Glucan + H2O <=> D-Glucose + 1,3-beta-D-Glucan (R00308, EC 3.2.1.39). Catalysed by glucan endo-1,3-beta-glucosidase 1/2/3: 108320132, 108327591, 108327926, 108336348, 108343590, 108343825; glucan endo-1,3-beta-glucosidase 4: 108328955, 108337976; glucan endo-1,3-beta-glucosidase 5/6: 108330676, 108338551.
* beta-D-Glucoside <=> D-Glucose. beta-D-Glucoside + H2O <=> D-Glucose + ROH (R03527, EC 3.2.1.21). Catalysed by beta-glucosidase: 108318797, 108320744, 108323619, 108323720, 108323729, 108326347, 108326889, 108333033, 108333159, 108333173, 108333875, 108334412, 108336233, 108339449, 108339454, 108339509, 108339510, 108339511, 108339532, 108339538, 108340405, 108340406, 108340789, 108342283; beta-glucosidase: 108326458, 108328189, 108336370, 108343393, 108343470, 108343916; beta-glucosidase: 108333040, 108333268, 108341163, 108343272, 108346114, 108346800, 108346809.
* UDP-glucuronate <=> UDP-apiose. UDP-glucuronate <=> UDP-apiose + CO2 (R01386). Catalysed by UDP-apiose/xylose synthase: 108334491, 108340367, 108340810.
* D-Glucuronolactone <=> D-Glucarate. D-Glucuronolactone + NAD+ + 2 H2O <=> D-Glucarate + NADH + H+ (R02957, EC 1.2.1.3). Catalysed by aldehyde dehydrogenase (NAD+): 108319579, 108321467, 108323694, 108323921, 108332188, 108334187, 108335268, 108338579, 108342198, 108346120; aldehyde dehydrogenase family 7 member A1: 108331606.
* (GlcNAc)3 (LFuc)1 (Man)3 (Asn)1 <=> (GlcNAc)3 (LFuc)2 (Man)3. GDP-L-fucose + G10770 <=> GDP + G05477 (R11318, EC 2.4.1.214). Catalysed by glycoprotein 3-alpha-L-fucosyltransferase: 108343376.
* (GlcNAc)4 (Man)3 (Asn)1 <=> (GlcNAc)4 (Man)3 (Xyl)1 (Asn)1. UDP-D-xylose + G00015 <=> UDP + G00179 (R06016, EC 2.4.2.38). Catalysed by glycoprotein 2-beta-D-xylosyltransferase: 108343439.
* (GlcNAc)4 (Man)3 (Xyl)1 (Asn)1 <=> (GlcNAc)4 (LFuc)1 (Man)3 (Xyl)1 (Asn)1. GDP-L-fucose + G00179 <=> GDP + G13056 (R09318, EC 2.4.1.214). Catalysed by glycoprotein 3-alpha-L-fucosyltransferase: 108343376.
* Indole-3-acetaldehyde <=> Indole-3-acetate. Indole-3-acetaldehyde + NAD+ + H2O <=> Indole-3-acetate + NADH + H+ (R02678, EC 1.2.1.3). Catalysed by aldehyde dehydrogenase (NAD+): 108319579, 108321467, 108323694, 108323921, 108332188, 108334187, 108335268, 108338579, 108342198, 108346120; aldehyde dehydrogenase family 7 member A1: 108331606.
* Indolepyruvate <=> Indole-3-acetate. Indolepyruvate + NADPH + H+ + Oxygen <=> Indole-3-acetate + NADP+ + H2O + CO2 (R10181, EC 1.14.13.168). Catalysed by indole-3-pyruvate monooxygenase: 108319277, 108321778, 108322990, 108323371, 108325662, 108325686, 108328157, 108328453, 108330486, 108331314, 108337717, 108345295, 108347134.
* (Indol-3-yl)acetamide <=> Indole-3-acetate. (Indol-3-yl)acetamide + H2O <=> Indole-3-acetate + Ammonia (R03096, EC 3.5.1.4). Catalysed by amidase: 108338260, 108345828.
* Indolylmethylthiohydroximate <=> Indolylmethyl-desulfoglucosinolate. Indolylmethylthiohydroximate + UDP-glucose <=> Indolylmethyl-desulfoglucosinolate + UDP (R08164, EC 2.4.1.195). Catalysed by N-hydroxythioamide S-beta-glucosyltransferase: 108334879.
* L-Tryptophan <=> Indolepyruvate. L-Tryptophan + Pyruvate <=> Indolepyruvate + L-Alanine (R10180, EC 2.6.1.99). Catalysed by L-tryptophan---pyruvate aminotransferase: 108327681, 108331054, 108333707.
* 3,4-Dihydroxy-L-phenylalanine <=> L-Tyrosine. Oxygen + 2 L-Tyrosine <=> 2 3,4-Dihydroxy-L-phenylalanine (R00031, EC 1.10.3.1). Catalysed by polyphenol oxidase: 108327246, 108341695, 108342338.
* 3,4-Dihydroxy-L-phenylalanine <=> Dopaquinone. Oxygen + 2 3,4-Dihydroxy-L-phenylalanine <=> 2 Dopaquinone + 2 H2O (R00045, EC 1.10.3.1). Catalysed by polyphenol oxidase: 108327246, 108341695, 108342338.
* 3-Hydroxyanthranilate <=> Cinnavalininate. 2 3-Hydroxyanthranilate + 4 Oxygen <=> Cinnavalininate + 2 Superoxide + 2 Hydrogen peroxide + 2 H+ (R02670, EC 1.11.1.6). Catalysed by catalase: 108338322, 108342994.
* Nicotinate D-ribonucleotide <=> Nicotinate. Nicotinate D-ribonucleotide + Diphosphate + ADP + Orthophosphate <=> Nicotinate + 5-Phospho-alpha-D-ribose 1-diphosphate + ATP + H2O + H+ (R01724, EC 6.3.4.21). Catalysed by nicotinate phosphoribosyltransferase: 108323519, 108335821.
* Nicotinate D-ribonucleotide <=> Deamino-NAD+. Deamino-NAD+ + H2O <=> AMP + Nicotinate D-ribonucleotide (R03004, EC 3.6.1.22, 3.6.1.9). Catalysed by ectonucleotide pyrophosphatase/phosphodiesterase family member 1/3: 108322900, 108345865; NAD+ diphosphatase: 108323823, 108331838.
* Nicotinate D-ribonucleotide <=> Nicotinate D-ribonucleoside. Nicotinate D-ribonucleotide + H2O <=> Nicotinate D-ribonucleoside + Orthophosphate (R03346, EC 3.1.3.5, 3.1.3.-). Catalysed by 5'/3'-nucleotidase: 108320794, 108323318, 108331114, 108333090; pyrimidine and pyridine-specific 5'-nucleotidase: 108324134, 108329273.
* Nicotinate D-ribonucleoside <=> Nicotinate. Nicotinate D-ribonucleoside + H2O <=> Nicotinate + D-Ribose (R10046, EC 3.2.2.3). Catalysed by uridine nucleosidase: 108327756, 108335733.

This pathway is Metabolic pathways - Vigna angularis (adzuki bean).
KEGG pathway var01100
